# Metabolic pathways - Streptomyces argyrophylli (part 5 of 9)
KEGG pathway sarg01100
Organism: Streptomyces argyrophylli (Prokaryotes > Bacteria > Actinomycetota > Streptomyces)
The steps and any description are KEGG's general ones. This genome's genes are matched to them by orthology.

Molybdenum cofactor biosynthesis, GTP => molybdenum cofactor (module M00880, partly present)
2) (8S)-3',8-Cyclo-7,8-dihydroguanosine 5'-triphosphate <=> Precursor Z. (8S)-3',8-Cyclo-7,8-dihydroguanosine 5'-triphosphate + H2O <=> Precursor Z + Diphosphate (R11372, EC 4.6.1.17). Catalysed by cyclic pyranopterin monophosphate synthase: moaC (HKX69_19880).
3) Precursor Z <=> Molybdopterin. Precursor Z + 2 Thiocarboxy-[sulfur-carrier protein] <=> Molybdopterin + 2 Sulfur-carrier protein (R09395, EC 2.8.1.12). Catalysed by molybdopterin synthase catalytic subunit: HKX69_11665.
4) Molybdopterin <=> Adenylated molybdopterin. Reaction R09726. No gene is listed for this step.
5) Adenylated molybdopterin <=> Molybdoenzyme molybdenum cofactor. Adenylated molybdopterin + Molybdate <=> Molybdoenzyme molybdenum cofactor + AMP + H2O (R09735, EC 2.10.1.1). Catalysed by molybdopterin molybdotransferase: HKX69_16980, HKX69_19875.

Ergothioneine biosynthesis, bacteria, histidine => ergothioneine (module M01062, partly present)
1) L-Glutamate + L-Cysteine <=> gamma-L-Glutamyl-L-cysteine. ATP + L-Glutamate + L-Cysteine <=> ADP + Orthophosphate + gamma-L-Glutamyl-L-cysteine (R00894, EC 6.3.2.2). Catalysed by glutamate---cysteine ligase: egtA (HKX69_03440); glutamate---cysteine ligase / carboxylate-amine ligase: HKX69_07735, HKX69_32355.
2) New starting compound: L-Histidine <=> Hercynine. L-Histidine + 3 S-Adenosyl-L-methionine + H+ <=> Hercynine + 3 S-Adenosyl-L-homocysteine (R01169, EC 2.1.1.44). Catalysed by L-histidine Nalpha-methyltransferase: egtD (HKX69_03455).
3) gamma-L-Glutamyl-L-cysteine + Hercynine <=> gamma-L-Glutamyl-S-(hercyn-2-yl)-L-cysteine S-oxide. Hercynine + gamma-L-Glutamyl-L-cysteine + Oxygen <=> gamma-L-Glutamyl-S-(hercyn-2-yl)-L-cysteine S-oxide + H2O (R11013, EC 1.14.99.50). Catalysed by gamma-glutamyl hercynylcysteine S-oxide synthase: HKX69_03445.
4) gamma-L-Glutamyl-S-(hercyn-2-yl)-L-cysteine S-oxide <=> S-(Hercyn-2-yl)-L-cysteine S-oxide. gamma-L-Glutamyl-S-(hercyn-2-yl)-L-cysteine S-oxide + H2O <=> S-(Hercyn-2-yl)-L-cysteine S-oxide + L-Glutamate (R11021, EC 3.5.1.118). Catalysed by gamma-glutamyl hercynylcysteine S-oxide hydrolase: egtC (HKX69_03450).
5) S-(Hercyn-2-yl)-L-cysteine S-oxide <=> Ergothioneine. Reaction R11023. No gene is listed for this step.

Phenylalanine biosynthesis, chorismate => phenylpyruvate => phenylalanine (module M00024, partly present)
1) Chorismate <=> Prephenate (R01715, EC 5.4.99.5). Catalysed by chorismate mutase: HKX69_25875; chorismate mutase: HKX69_13645; chorismate mutase: aroH (HKX69_27315).
2) Prephenate <=> Phenylpyruvate. Prephenate <=> Phenylpyruvate + H2O + CO2 (R01373, EC 4.2.1.51). Catalysed by prephenate dehydratase: pheA (HKX69_17725).
3) Phenylpyruvate <=> L-Phenylalanine. L-Phenylalanine + 2-Oxoglutarate <=> Phenylpyruvate + L-Glutamate (R00694, EC 2.6.1.1, 2.6.1.9). Catalysed by aspartate aminotransferase: HKX69_14165; histidinol-phosphate aminotransferase: HKX69_15865, hisC, HKX69_25695, HKX69_26770.

C1-unit interconversion, prokaryotes (module M00140, partly present)
1) Tetrahydrofolate <=> 5,10-Methylenetetrahydrofolate. 5,10-Methylenetetrahydrofolate + Glycine + H2O <=> Tetrahydrofolate + L-Serine (R00945, EC 2.1.2.1). Catalysed by glycine hydroxymethyltransferase: HKX69_10360, HKX69_10940, HKX69_13235.
2) 5,10-Methylenetetrahydrofolate <=> 5,10-Methenyltetrahydrofolate. 5,10-Methylenetetrahydrofolate + NADP+ <=> 5,10-Methenyltetrahydrofolate + NADPH (R01220, EC 1.5.1.5). Catalysed by methylenetetrahydrofolate dehydrogenase (NADP+) / methenyltetrahydrofolate cyclohydrolase: HKX69_02490, HKX69_13340.
3) 5,10-Methenyltetrahydrofolate <=> 10-Formyltetrahydrofolate. 5,10-Methenyltetrahydrofolate + H2O <=> 10-Formyltetrahydrofolate + H+ (R01655, EC 3.5.4.9). Catalysed by methylenetetrahydrofolate dehydrogenase (NADP+) / methenyltetrahydrofolate cyclohydrolase: HKX69_02490, HKX69_13340.
4) 10-Formyltetrahydrofolate <=> Tetrahydrofolate. Reaction R00943. No gene is listed for this step.

Histidine degradation, histidine => N-formiminoglutamate => glutamate (module M00045, partly present)
1) L-Histidine <=> Urocanate. L-Histidine <=> Urocanate + Ammonia (R01168, EC 4.3.1.3). Catalysed by histidine ammonia-lyase: HKX69_07415, hutH (HKX69_12810).
2) Urocanate <=> 4-Imidazolone-5-propanoate. 4-Imidazolone-5-propanoate <=> Urocanate + H2O (R02914, EC 4.2.1.49). Catalysed by urocanate hydratase: HKX69_20510.
3) 4-Imidazolone-5-propanoate <=> N-Formimino-L-glutamate. 4-Imidazolone-5-propanoate + H2O <=> N-Formimino-L-glutamate (R02288, EC 3.5.2.7). Catalysed by imidazolonepropionase: HKX69_20525.
4) N-Formimino-L-glutamate <=> N-Formyl-L-glutamate. Reaction R02286. No gene is listed for this step.
5) N-Formyl-L-glutamate <=> L-Glutamate. Reaction R00525. No gene is listed for this step.

Isoleucine biosynthesis, pyruvate => 2-oxobutanoate (module M00535, partly present)
1) Pyruvate <=> (R)-2-Methylmalate. Reaction R07399. No gene is listed for this step.
2) (R)-2-Methylmalate <=> 2-Methylmaleate. (R)-2-Methylmalate <=> 2-Methylmaleate + H2O (R03896, EC 4.2.1.35). Catalysed by 3-isopropylmalate/(R)-2-methylmalate dehydratase large subunit: leuC; 3-isopropylmalate/(R)-2-methylmalate dehydratase small subunit: leuD.
3) 2-Methylmaleate <=> D-erythro-3-Methylmalate. 2-Methylmaleate + H2O <=> D-erythro-3-Methylmalate (R03898, EC 4.2.1.35). Catalysed by 3-isopropylmalate/(R)-2-methylmalate dehydratase large subunit: leuC; 3-isopropylmalate/(R)-2-methylmalate dehydratase small subunit: leuD.
4) D-erythro-3-Methylmalate <=> 2-Oxobutanoate. 2-Oxobutanoate + CO2 + NADH + H+ <=> D-erythro-3-Methylmalate + NAD+ (R00994, EC 1.1.1.85). Catalysed by 3-isopropylmalate dehydrogenase: HKX69_10065.

Guanine ribonucleotide degradation, GMP => Urate (module M00959, partly present)
1) GMP <=> Guanosine. GMP + H2O <=> Guanosine + Orthophosphate (R01227, EC 3.1.3.5). Catalysed by 5'-nucleotidase: HKX69_18565; 5'-nucleotidase: HKX69_21575.
2) Guanosine <=> Guanine. Guanosine + Orthophosphate <=> Guanine + alpha-D-Ribose 1-phosphate (R02147, EC 2.4.2.1). Catalysed by purine-nucleoside phosphorylase: HKX69_12880; purine-nucleoside/S-methyl-5'-thioadenosine phosphorylase / adenosine deaminase: pgeF.
3) Guanine <=> Xanthine. Reaction R01676. No gene is listed for this step.
4) Xanthine <=> Urate. Reaction R02103 (HKX69_03865, HKX69_03870, HKX69_03875), as in step 1 of module M00546.

Thiamine salvage pathway, HMP/HET => TMP (module M00899, partly present)
1) 5-(2-Hydroxyethyl)-4-methylthiazole <=> 4-Methyl-5-(2-phosphooxyethyl)thiazole. Reaction R04448. No gene is listed for this step.
2) New starting compound: 4-Amino-5-hydroxymethyl-2-methylpyrimidine <=> 4-Amino-2-methyl-5-(phosphooxymethyl)pyrimidine. ATP + 4-Amino-5-hydroxymethyl-2-methylpyrimidine <=> ADP + 4-Amino-2-methyl-5-(phosphooxymethyl)pyrimidine (R03471, EC 2.7.1.49). Catalysed by hydroxymethylpyrimidine/phosphomethylpyrimidine kinase: thiD.
3) 4-Amino-2-methyl-5-(phosphooxymethyl)pyrimidine <=> 4-Amino-5-hydroxymethyl-2-methylpyrimidine diphosphate. Reaction R04509 (thiD), as in step 7 of module M00895.
4) 4-Amino-5-hydroxymethyl-2-methylpyrimidine diphosphate + 4-Methyl-5-(2-phosphooxyethyl)thiazole <=> Thiamin monophosphate. 4-Amino-5-hydroxymethyl-2-methylpyrimidine diphosphate + 4-Methyl-5-(2-phosphooxyethyl)thiazole <=> Diphosphate + Thiamin monophosphate (R03223, EC 2.5.1.3). Catalysed by thiamine-phosphate pyrophosphorylase: HKX69_25415.

Polyamine biosynthesis, arginine => agmatine => putrescine => spermidine (module M00133, partly present)
1) L-Arginine <=> Agmatine. L-Arginine <=> Agmatine + CO2 (R00566, EC 4.1.1.19). Catalysed by arginine decarboxylase: HKX69_24715; arginine decarboxylase: HKX69_00495, HKX69_02055.
2) Agmatine <=> Putrescine. Reaction R01157. No gene is listed for this step.
3) New starting compound: S-Adenosyl-L-methionine <=> S-Adenosylmethioninamine. Reaction R00178. No gene is listed for this step.
4) S-Adenosylmethioninamine + Putrescine <=> Spermidine. S-Adenosylmethioninamine + Putrescine <=> 5'-Methylthioadenosine + Spermidine (R01920, EC 2.5.1.16). Catalysed by spermidine synthase: HKX69_16230.

Assimilatory nitrate reduction, nitrate => ammonia (module M00531, partly present)
1) Nitrate <=> Nitrite. Nitrite + Acceptor + H2O <=> Nitrate + Reduced acceptor (R00798, EC 1.7.99.-). Catalysed by assimilatory nitrate reductase electron transfer subunit: HKX69_23645; assimilatory nitrate reductase catalytic subunit: HKX69_23685.
2) Nitrite <=> Ammonia. Ammonia + 3 NAD+ + 2 H2O <=> Nitrite + 3 NADH + 3 H+ (R00787, EC 1.7.1.15). Catalysed by nitrite reductase (NADH) large subunit: nirB (HKX69_23640); nitrite reductase (NADH) small subunit: nirD (HKX69_23635).

Glycogen degradation, glycogen => glucose-6P (module M00855, partly present)
1) Starch <=> D-Glucose 1-phosphate. Starch + Orthophosphate <=> Amylose + D-Glucose 1-phosphate (R02111, EC 2.4.1.1). Catalysed by glycogen phosphorylase: HKX69_10525; 4-alpha-glucanotransferase: malQ (HKX69_22710).
2) D-Glucose 1-phosphate <=> D-Glucose 6-phosphate (R08639, EC 5.4.2.2). Catalysed by phosphoglucomutase: HKX69_32870.

GDP-DDmanHep biosynthesis, sedoheptulose-7P => GDP-DDmanHep (module M01028, partly present)
1) Sedoheptulose 7-phosphate <=> D-glycero-alpha-D-manno-Heptose 7-phosphate (R09769, EC 5.3.1.28). Catalysed by D-sedoheptulose 7-phosphate isomerase: HKX69_31745.
2) D-glycero-alpha-D-manno-Heptose 7-phosphate <=> D-glycero-alpha-D-manno-Heptose 1,7-bisphosphate. Reaction R09770. No gene is listed for this step.
3) D-glycero-alpha-D-manno-Heptose 1,7-bisphosphate <=> D-glycero-alpha-D-manno-Heptose 1-phosphate. D-glycero-alpha-D-manno-Heptose 1,7-bisphosphate + H2O <=> D-glycero-alpha-D-manno-Heptose 1-phosphate + Orthophosphate (R09771, EC 3.1.3.83). Catalysed by D-glycero-D-manno-heptose 1,7-bisphosphate phosphatase: HKX69_31725.
4) D-glycero-alpha-D-manno-Heptose 1-phosphate <=> GDP-D-glycero-alpha-D-manno-heptose. Reaction R09772. No gene is listed for this step.

dTDP-6-deoxy-L-Tal biosynthesis, Glc-1P => dTDP-6-deoxy-L-Tal (module M01022, partly present)
1) D-Glucose 1-phosphate <=> dTDP-glucose. Reaction R02328. No gene is listed for this step.
2) dTDP-glucose <=> dTDP-4-oxo-6-deoxy-D-glucose. dTDP-glucose <=> dTDP-4-oxo-6-deoxy-D-glucose + H2O (R06513, EC 4.2.1.46). Catalysed by dTDP-glucose 4,6-dehydratase: rfbB (HKX69_02570), HKX69_31710.
3) dTDP-4-oxo-6-deoxy-D-glucose <=> dTDP-4-dehydro-beta-L-rhamnose (R06514, EC 5.1.3.13). Catalysed by dTDP-4-dehydrorhamnose 3,5-epimerase: HKX69_08100.
4) dTDP-4-dehydro-beta-L-rhamnose <=> dTDP-6-deoxy-beta-L-talose. Reaction R10190 or R02776. No gene is listed for this step.

Zeaxanthin biosynthesis, lycopene => beta-carotene => zeaxanthin (module M01045, partly present)
1) Lycopene <=> gamma-Carotene (R05341, EC 5.5.1.19). Catalysed by lycopene beta-cyclase: HKX69_01125.
2) gamma-Carotene <=> beta-Carotene (R03824, EC 5.5.1.19). Catalysed by lycopene beta-cyclase: HKX69_01125.
3) beta-Carotene => beta-Cryptoxanthin. Reaction R07558. No gene is listed for this step.
4) beta-Cryptoxanthin => Zeaxanthin. Reaction R07559. No gene is listed for this step.

Further reactions
- Acetoacetyl-[acp] <=> (3R)-3-Hydroxybutanoyl-[acyl-carrier protein]. (3R)-3-Hydroxybutanoyl-[acyl-carrier protein] + NADP+ <=> Acetoacetyl-[acp] + NADPH + H+ (R04533, EC 1.1.1.100). Catalysed by 3-oxoacyl-[acyl-carrier protein] reductase: fabG (HKX69_13375), fabG (HKX69_17145), HKX69_17155, HKX69_26925, fabG (HKX69_27035), fabG (HKX69_29540), HKX69_29805, HKX69_33135, HKX69_34520.
- Butyryl-[acp] + Malonyl-[acyl-carrier protein] <=> 3-Oxohexanoyl-[acp]. Butyryl-[acp] + Malonyl-[acyl-carrier protein] <=> 3-Oxohexanoyl-[acp] + CO2 + Acyl-carrier protein (R04952, EC 2.3.1.179). Catalysed by 3-oxoacyl-[acyl-carrier-protein] synthase II: HKX69_13385, fabF.
- 3-Oxohexanoyl-[acp] <=> (3R)-3-Hydroxyhexanoyl-[acyl-carrier protein]. (3R)-3-Hydroxyhexanoyl-[acyl-carrier protein] + NADP+ <=> 3-Oxohexanoyl-[acp] + NADPH + H+ (R04953, EC 1.1.1.100). Catalysed by 3-oxoacyl-[acyl-carrier protein] reductase: fabG, HKX69_17155, HKX69_26925, HKX69_29805, HKX69_33135, HKX69_34520.
- Hexanoyl-[acp] + Malonyl-[acyl-carrier protein] <=> 3-Oxooctanoyl-[acp]. Hexanoyl-[acp] + Malonyl-[acyl-carrier protein] <=> 3-Oxooctanoyl-[acp] + CO2 + Acyl-carrier protein (R04957, EC 2.3.1.179). Catalysed by 3-oxoacyl-[acyl-carrier-protein] synthase II: HKX69_13385, fabF.
- 3-Oxooctanoyl-[acp] <=> (3R)-3-Hydroxyoctanoyl-[acyl-carrier protein]. (3R)-3-Hydroxyoctanoyl-[acyl-carrier protein] + NADP+ <=> 3-Oxooctanoyl-[acp] + NADPH + H+ (R04536, EC 1.1.1.100). Catalysed by 3-oxoacyl-[acyl-carrier protein] reductase: fabG, HKX69_17155, HKX69_26925, HKX69_29805, HKX69_33135, HKX69_34520.
- Octanoyl-[acp] + Malonyl-[acyl-carrier protein] <=> 3-Oxodecanoyl-[acp]. Octanoyl-[acp] + Malonyl-[acyl-carrier protein] <=> 3-Oxodecanoyl-[acp] + CO2 + Acyl-carrier protein (R04960, EC 2.3.1.179). Catalysed by 3-oxoacyl-[acyl-carrier-protein] synthase II: HKX69_13385, fabF.
- 3-Oxodecanoyl-[acp] <=> (3R)-3-Hydroxydecanoyl-[acyl-carrier protein]. (3R)-3-Hydroxydecanoyl-[acyl-carrier protein] + NADP+ <=> 3-Oxodecanoyl-[acp] + NADPH (R04534, EC 1.1.1.100). Catalysed by 3-oxoacyl-[acyl-carrier protein] reductase: fabG, HKX69_17155, HKX69_26925, HKX69_29805, HKX69_33135, HKX69_34520.
- Decanoyl-[acp] + Malonyl-[acyl-carrier protein] <=> 3-Oxododecanoyl-[acp]. Decanoyl-[acp] + Malonyl-[acyl-carrier protein] <=> 3-Oxododecanoyl-[acp] + CO2 + Acyl-carrier protein (R04963, EC 2.3.1.179). Catalysed by 3-oxoacyl-[acyl-carrier-protein] synthase II: HKX69_13385, fabF.
- 3-Oxododecanoyl-[acp] <=> (3R)-3-Hydroxydodecanoyl-[acyl-carrier protein]. (3R)-3-Hydroxydodecanoyl-[acyl-carrier protein] + NADP+ <=> 3-Oxododecanoyl-[acp] + NADPH + H+ (R04964, EC 1.1.1.100). Catalysed by 3-oxoacyl-[acyl-carrier protein] reductase: fabG, HKX69_17155, HKX69_26925, HKX69_29805, HKX69_33135, HKX69_34520.
- Dodecanoyl-[acyl-carrier protein] + Malonyl-[acyl-carrier protein] <=> 3-Oxotetradecanoyl-[acp]. Dodecanoyl-[acyl-carrier protein] + Malonyl-[acyl-carrier protein] <=> 3-Oxotetradecanoyl-[acp] + CO2 + Acyl-carrier protein (R04726, EC 2.3.1.179). Catalysed by 3-oxoacyl-[acyl-carrier-protein] synthase II: HKX69_13385, fabF.
- 3-Oxotetradecanoyl-[acp] <=> (3R)-3-Hydroxytetradecanoyl-[acyl-carrier protein]. (3R)-3-Hydroxytetradecanoyl-[acyl-carrier protein] + NADP+ <=> 3-Oxotetradecanoyl-[acp] + NADPH + H+ (R04566, EC 1.1.1.100). Catalysed by 3-oxoacyl-[acyl-carrier protein] reductase: fabG, HKX69_17155, HKX69_26925, HKX69_29805, HKX69_33135, HKX69_34520.
- Tetradecanoyl-[acp] + Malonyl-[acyl-carrier protein] <=> 3-Oxohexadecanoyl-[acp]. Tetradecanoyl-[acp] + Malonyl-[acyl-carrier protein] <=> 3-Oxohexadecanoyl-[acp] + CO2 + Acyl-carrier protein (R04968, EC 2.3.1.179). Catalysed by 3-oxoacyl-[acyl-carrier-protein] synthase II: HKX69_13385, fabF.
- 3-Oxohexadecanoyl-[acp] <=> (3R)-3-Hydroxypalmitoyl-[acyl-carrier protein]. (3R)-3-Hydroxypalmitoyl-[acyl-carrier protein] + NADP+ <=> 3-Oxohexadecanoyl-[acp] + NADPH + H+ (R04543, EC 1.1.1.100). Catalysed by 3-oxoacyl-[acyl-carrier protein] reductase: fabG, HKX69_17155, HKX69_26925, HKX69_29805, HKX69_33135, HKX69_34520.
- (25R)-3alpha,7alpha,12alpha-Trihydroxy-5beta-cholestan-26-oyl-CoA <=> (25S)-3alpha,7alpha,12alpha-Trihydroxy-5beta-cholestan-26-oyl-CoA (R08734, EC 5.1.99.4). Catalysed by alpha-methylacyl-CoA racemase: HKX69_04660.
- (25R)-3alpha,7alpha-Dihydroxy-5beta-cholestanoyl-CoA <=> (25S)-3alpha,7alpha-Dihydroxy-5beta-cholestanoyl-CoA (R08739, EC 5.1.99.4). Catalysed by alpha-methylacyl-CoA racemase: HKX69_04660.
- 3-Oxopropanoate <=> 3-Hydroxypropanoate. 3-Hydroxypropanoate + NADP+ <=> 3-Oxopropanoate + NADPH + H+ (R09289, EC 1.1.1.-). Catalysed by 3-hydroxypropanoate dehydrogenase: HKX69_12310.
- 3-Hydroxypropionyl-CoA <=> Propenoyl-CoA. 3-Hydroxypropionyl-CoA <=> Propenoyl-CoA + H2O (R03045, EC 4.2.1.17). Catalysed by enoyl-CoA hydratase: HKX69_10420; 3-hydroxyacyl-CoA dehydrogenase / enoyl-CoA hydratase / 3-hydroxybutyryl-CoA epimerase: HKX69_04650.
- Malonyl-CoA <=> 3,5,7,9,11,13,15-Heptaoxo-hexadecanoyl-[acp]. 8 Malonyl-CoA + Acyl-carrier protein <=> 3,5,7,9,11,13,15-Heptaoxo-hexadecanoyl-[acp] + 8 CO2 + 8 CoA (R09258, EC 2.3.1.-). Catalysed by minimal PKS ketosynthase (KS/KS alpha): HKX69_34105; minimal PKS chain-length factor (CLF/KS beta): HKX69_34110; minimal PKS acyl carrier protein: HKX69_34115.
- 3,5,7,9,11,13,15-Heptaoxo-hexadecanoyl-[acp] <=> 7,9,12-Octaketide intermediate 1 (R09259). Catalysed by minimal PKS ketosynthase (KS/KS alpha): HKX69_34105; minimal PKS chain-length factor (CLF/KS beta): HKX69_34110; minimal PKS acyl carrier protein: HKX69_34115.
- 7,9,12-Octaketide intermediate 1 <=> 7,9,12-Octaketide intermediate 2. 7,9,12-Octaketide intermediate 1 + NADPH + H+ <=> 7,9,12-Octaketide intermediate 2 + NADP+ (R09262, EC 1.1.1.-). Catalysed by ketoreductase: fabG (HKX69_34120).
- Malonamoyl-[acyl-carrier protein] + Malonyl-CoA <=> 18-Carbamoyl-3,5,7,9,11,13,15,17-octaoxooctadecanoyl-[acp]. Malonamoyl-[acyl-carrier protein] + 8 Malonyl-CoA <=> 18-Carbamoyl-3,5,7,9,11,13,15,17-octaoxooctadecanoyl-[acp] + 8 CO2 + 8 CoA (R11516, EC 2.3.1.260). Catalysed by minimal PKS ketosynthase (KS/KS alpha): HKX69_34105; minimal PKS chain-length factor (CLF/KS beta): HKX69_34110; minimal PKS acyl carrier protein: HKX69_34115.
- 18-Carbamoyl-3,5,7,9,11,13,15,17-octaoxooctadecanoyl-[acp] <=> C-9 Reduced nonaketamide. 18-Carbamoyl-3,5,7,9,11,13,15,17-octaoxooctadecanoyl-[acp] + NADPH + H+ <=> C-9 Reduced nonaketamide + NADP+ (R06642, EC 1.1.1.-). Catalysed by ketoreductase: fabG.
- Malonyl-CoA <=> 3,5,7,9,11,13,15,17,19-Nonaoxo-eicosanoyl-[acp]. 10 Malonyl-CoA + Acyl-carrier protein <=> 3,5,7,9,11,13,15,17,19-Nonaoxo-eicosanoyl-[acp] + 10 CO2 + 10 CoA (R06643, EC 2.3.1.235, 2.3.1.-). Catalysed by minimal PKS ketosynthase (KS/KS alpha): HKX69_34105; minimal PKS chain-length factor (CLF/KS beta): HKX69_34110; minimal PKS acyl carrier protein: HKX69_34115.
- 7,9,12-Decaketide intermediate 1 <=> 7,9,12-Decaketide intermediate 2. 7,9,12-Decaketide intermediate 1 + NADPH + H+ <=> 7,9,12-Decaketide intermediate 2 + NADP+ (R09263, EC 1.1.1.-). Catalysed by ketoreductase: fabG.
- 3,5,7,9,11,13,15,17,19-Nonaoxo-eicosanoyl-[acp] <=> 7,12-Decaketide intermediate 1. 3,5,7,9,11,13,15,17,19-Nonaoxo-eicosanoyl-[acp] <=> 7,12-Decaketide intermediate 1 + H2O (R09268, EC 4.2.1.-). Catalysed by C7-C12 aromatase (ARO/CYC): HKX69_34125.
- Long-chain trans-2-enoyl-[acyl-carrier protein] => Long-chain acyl-[acyl-carrier protein]. Long-chain acyl-[acyl-carrier protein] + NAD+ <=> Long-chain trans-2-enoyl-[acyl-carrier protein] + NADH + H+ (R13261, EC 1.3.1.118). Catalysed by meromycolic acid enoyl-[acyl-carrier protein] reductase: fabI (HKX69_27040).
- Very-long-chain trans-2-enoyl-[acyl-carrier protein] => Very-long-chain acyl-[acyl-carrier protein]. Very-long-chain acyl-[acyl-carrier protein] + NAD+ <=> Very-long-chain trans-2-enoyl-[acyl-carrier protein] + NADH + H+ (R13265, EC 1.3.1.118). Catalysed by meromycolic acid enoyl-[acyl-carrier protein] reductase: fabI.
- Ultra-long-chain mono-unsaturated trans-2-enoyl-[acyl-carrier protein] <=> Ultra-long-chain mono-unsaturated acyl-[acyl-carrier protein]. Ultra-long-chain mono-unsaturated acyl-[acyl-carrier protein] + NAD+ <=> Ultra-long-chain mono-unsaturated trans-2-enoyl-[acyl-carrier protein] + NADH + H+ (R13269, EC 1.3.1.118). Catalysed by meromycolic acid enoyl-[acyl-carrier protein] reductase: fabI.
- Ultra-long-chain di-unsaturated trans-2-enoyl-[acyl-carrier protein] <=> Ultra-long-chain di-unsaturated acyl-[acyl-carrier protein]. Ultra-long-chain di-unsaturated acyl-[acyl-carrier protein] + NAD+ <=> Ultra-long-chain di-unsaturated trans-2-enoyl-[acyl-carrier protein] + NADH + H+ (R13273, EC 1.3.1.118). Catalysed by meromycolic acid enoyl-[acyl-carrier protein] reductase: fabI.
- 3-Oxo-OPC8-CoA <=> OPC6-CoA. OPC6-CoA + Acetyl-CoA <=> CoA + 3-Oxo-OPC8-CoA (R07891, EC 2.3.1.16). Catalysed by acetyl-CoA acyltransferase: HKX69_07615, HKX69_29600.
- 3-Oxo-OPC6-CoA <=> OPC4-CoA. OPC4-CoA + Acetyl-CoA <=> CoA + 3-Oxo-OPC6-CoA (R07895, EC 2.3.1.16). Catalysed by acetyl-CoA acyltransferase: HKX69_07615, HKX69_29600.
- 3-Oxo-OPC4-CoA <=> (+)-7-Isojasmonic acid CoA. (+)-7-Isojasmonic acid CoA + Acetyl-CoA <=> CoA + 3-Oxo-OPC4-CoA (R07899, EC 2.3.1.16). Catalysed by acetyl-CoA acyltransferase: HKX69_07615, HKX69_29600.
- (2S)-Ethylmalonyl-CoA <=> (2R)-Ethylmalonyl-CoA (R09979, EC 5.1.99.1). Catalysed by methylmalonyl-CoA/ethylmalonyl-CoA epimerase: HKX69_08155, mce.
- (2R)-Ethylmalonyl-CoA <=> (2S)-Methylsuccinyl-CoA (R09292, EC 5.4.99.63). Catalysed by ethylmalonyl-CoA mutase: HKX69_05555.
- D-Erythrose 4-phosphate + Glycerone phosphate <=> Sedoheptulose 1,7-bisphosphate. Sedoheptulose 1,7-bisphosphate <=> Glycerone phosphate + D-Erythrose 4-phosphate (R01829, EC 4.1.2.13). Catalysed by fructose-bisphosphate aldolase, class II: fbaA, HKX69_34690.
- 5'-Methylthioadenosine <=> S-Methyl-5-thio-D-ribose 1-phosphate. 5'-Methylthioadenosine + Orthophosphate <=> Adenine + S-Methyl-5-thio-D-ribose 1-phosphate (R01402, EC 2.4.2.28). Catalysed by 5'-methylthioadenosine phosphorylase: HKX69_19840; purine-nucleoside/S-methyl-5'-thioadenosine phosphorylase / adenosine deaminase: pgeF.
- S-Methyl-5-thio-D-ribose 1-phosphate <=> S-Methyl-5-thio-D-ribulose 1-phosphate (R04420, EC 5.3.1.23). Catalysed by methylthioribose-1-phosphate isomerase: mtnA (HKX69_20825).
- trans-Anhydromevalonate 5-phosphate <=> Isopentenyl phosphate. trans-Anhydromevalonate 5-phosphate <=> Isopentenyl phosphate + CO2 (R12895, EC 4.1.1.126). Catalysed by flavin prenyltransferase: HKX69_14675.
- Chorismate <=> 2-Amino-2-deoxyisochorismate. 2-Amino-2-deoxyisochorismate + L-Glutamate <=> Chorismate + L-Glutamine (R08956, EC 2.6.1.86). Catalysed by 2-amino-4-deoxychorismate synthase: HKX69_25340.
- Dolichyl phosphate D-mannose + [Protein]-L-serine <=> (Man)1 (Ser/Thr)1. Dolichyl phosphate D-mannose + [Protein]-L-serine <=> Dolichyl phosphate + G13027 (R07620, EC 2.4.1.109). Catalysed by dolichyl-phosphate-mannose-protein mannosyltransferase: HKX69_20005.
- (1R,6R)-6-Hydroxy-2-succinylcyclohexa-2,4-diene-1-carboxylate <=> 2-Succinylbenzoate. 2-Succinylbenzoate + H2O <=> (1R,6R)-6-Hydroxy-2-succinylcyclohexa-2,4-diene-1-carboxylate (R04031, EC 4.2.1.113). Catalysed by o-succinylbenzoate synthase: menC (HKX69_21230).
- D-Glycerate <=> 2-Phospho-D-glycerate. D-Glycerate + ATP <=> 2-Phospho-D-glycerate + ADP (R08572, EC 2.7.1.165). Catalysed by glycerate 2-kinase: HKX69_05585.
- N6-(L-1,3-Dicarboxypropyl)-L-lysine <=> L-Lysine. N6-(L-1,3-Dicarboxypropyl)-L-lysine + NAD+ + H2O <=> L-Lysine + 2-Oxoglutarate + NADH + H+ (R00715, EC 1.5.1.7). Catalysed by saccharopine dehydrogenase (NAD+, L-lysine forming): HKX69_04965.
- Pretetramid <=> 6-Methylpretetramide. S-Adenosyl-L-methionine + Pretetramid <=> S-Adenosyl-L-homocysteine + 6-Methylpretetramide (R09189, EC 2.1.1.-). Catalysed by C-methyltransferase: HKX69_17085, HKX69_24965.
- 2-Phosphoglycolate <=> Glycolate. 2-Phosphoglycolate + H2O <=> Glycolate + Orthophosphate (R01334, EC 3.1.3.18). Catalysed by phosphoglycolate phosphatase: HKX69_19190.
- Glycolate + Oxygen <=> Glyoxylate + Hydrogen peroxide (R00475, EC 1.1.3.15). Catalysed by glycolate dehydrogenase FAD-linked subunit: HKX69_21255.
- Malonyl-[acp] methyl ester <=> 3-Ketoglutaryl-[acp] methyl ester. Malonyl-[acp] methyl ester + Malonyl-[acyl-carrier protein] <=> 3-Ketoglutaryl-[acp] methyl ester + CO2 + Acyl-carrier protein (R10115, EC 2.3.1.179). Catalysed by 3-oxoacyl-[acyl-carrier-protein] synthase II: HKX69_13385, fabF.
- 3-Ketoglutaryl-[acp] methyl ester <=> 3-Hydroxyglutaryl-[acp] methyl ester. 3-Ketoglutaryl-[acp] methyl ester + NADPH + H+ <=> 3-Hydroxyglutaryl-[acp] methyl ester + NADP+ (R10116, EC 1.1.1.100). Catalysed by 3-oxoacyl-[acyl-carrier protein] reductase: fabG, HKX69_17155, HKX69_26925, HKX69_29805, HKX69_33135, HKX69_34520.
- Glutaryl-[acp] methyl ester <=> 3-Ketopimeloyl-[acp] methyl ester. Glutaryl-[acp] methyl ester + Malonyl-[acyl-carrier protein] <=> 3-Ketopimeloyl-[acp] methyl ester + CO2 + Acyl-carrier protein (R10119, EC 2.3.1.179). Catalysed by 3-oxoacyl-[acyl-carrier-protein] synthase II: HKX69_13385, fabF.
- 3-Ketopimeloyl-[acp] methyl ester <=> 3-Hydroxypimeloyl-[acp] methyl ester. 3-Ketopimeloyl-[acp] methyl ester + NADPH + H+ <=> 3-Hydroxypimeloyl-[acp] methyl ester + NADP+ (R10120, EC 1.1.1.100). Catalysed by 3-oxoacyl-[acyl-carrier protein] reductase: fabG, HKX69_17155, HKX69_26925, HKX69_29805, HKX69_33135, HKX69_34520.
- D-Ribulose 1-phosphate <=> Glycerone phosphate. D-Ribulose 1-phosphate <=> Glycerone phosphate + Glycolaldehyde (R12696, EC 4.1.2.17). Catalysed by L-fuculose-phosphate aldolase: HKX69_26855.
- Demethylmenaquinol <=> Menaquinol. Demethylmenaquinol + S-Adenosyl-L-methionine <=> Menaquinol + S-Adenosyl-L-homocysteine (R09736, EC 2.1.1.163). Catalysed by demethylmenaquinone methyltransferase / 2-methoxy-6-polyprenyl-1,4-benzoquinol methylase: HKX69_14540.
- 4-Hydroxybenzoate + all-trans-Polyprenyl diphosphate <=> 4-Hydroxy-3-polyprenylbenzoate. all-trans-Polyprenyl diphosphate + 4-Hydroxybenzoate <=> 4-Hydroxy-3-polyprenylbenzoate + Diphosphate (R05000, EC 2.5.1.39). Catalysed by 4-hydroxybenzoate polyprenyltransferase: HKX69_14680.
- 4-Hydroxy-3-polyprenylbenzoate <=> 2-Polyprenylphenol. 2-Polyprenylphenol + CO2 <=> 4-Hydroxy-3-polyprenylbenzoate (R04985, EC 4.1.1.98). Catalysed by 4-hydroxy-3-polyprenylbenzoate decarboxylase: HKX69_14685; flavin prenyltransferase: HKX69_14675.
- 2-Methoxy-6-all-trans-polyprenyl-1,4-benzoquinol <=> 5-Methoxy-2-methyl-3-(all-trans-polyprenyl)benzene-1,4-diol. S-Adenosyl-L-methionine + 2-Methoxy-6-all-trans-polyprenyl-1,4-benzoquinol <=> S-Adenosyl-L-homocysteine + 5-Methoxy-2-methyl-3-(all-trans-polyprenyl)benzene-1,4-diol (R09737, EC 2.1.1.201). Catalysed by demethylmenaquinone methyltransferase / 2-methoxy-6-polyprenyl-1,4-benzoquinol methylase: HKX69_14540.
- UDP-glucose <=> UDP-glucuronate. UDP-glucose + H2O + 2 NAD+ <=> UDP-glucuronate + 2 NADH + 2 H+ (R00286, EC 1.1.1.22). Catalysed by UDPglucose 6-dehydrogenase: HKX69_20615.
- D-Xylulose <=> D-Xylulose 5-phosphate. ATP + D-Xylulose <=> ADP + D-Xylulose 5-phosphate (R01639, EC 2.7.1.17). Catalysed by xylulokinase: HKX69_23730, xylB (HKX69_30440).
- trans-Cinnamate <=> cis-3-(3-Carboxyethenyl)-3,5-cyclohexadiene-1,2-diol. trans-Cinnamate + Oxygen + NADH + H+ <=> cis-3-(3-Carboxyethenyl)-3,5-cyclohexadiene-1,2-diol + NAD+ (R06783, EC 1.14.12.19). Catalysed by 3-phenylpropionate/trans-cinnamate dioxygenase ferredoxin reductase component: HKX69_23705, HKX69_25405; 3-phenylpropionate/trans-cinnamate dioxygenase ferredoxin component: HKX69_26475.
- trans-3-Hydroxycinnamate <=> trans-2,3-Dihydroxycinnamate. trans-3-Hydroxycinnamate + Oxygen + NADH + H+ <=> trans-2,3-Dihydroxycinnamate + H2O + NAD+ (R06787, EC 1.14.13.127). Catalysed by 3-(3-hydroxy-phenyl)propionate hydroxylase: HKX69_06465.
- p-Tolualdehyde <=> Toluate. p-Tolualdehyde + NADP+ + H2O <=> Toluate + NADPH + H+ (R05289, EC 1.2.1.28). Catalysed by benzaldehyde dehydrogenase (NAD): HKX69_31270.
- 2-Methylbenzaldehyde <=> o-Toluate. 2-Methylbenzaldehyde + NADP+ + H2O <=> o-Toluate + NADPH + H+ (R05663, EC 1.2.1.28). Catalysed by benzaldehyde dehydrogenase (NAD): HKX69_31270.
- 3-Methylbenzaldehyde <=> m-Methylbenzoate. 3-Methylbenzaldehyde + NADP+ + H2O <=> m-Methylbenzoate + NADPH + H+ (R05664, EC 1.2.1.28). Catalysed by benzaldehyde dehydrogenase (NAD): HKX69_31270.
- (Z)-But-2-ene-1,2,3-tricarboxylate <=> (2S,3R)-3-Hydroxybutane-1,2,3-tricarboxylate. (2S,3R)-3-Hydroxybutane-1,2,3-tricarboxylate <=> (Z)-But-2-ene-1,2,3-tricarboxylate + H2O (R04425, EC 4.2.1.99). Catalysed by aconitate hydratase A / 2-methylisocitrate dehydratase: acnA.
- L-Galactose <=> L-Galactono-1,4-lactone. L-Galactose + NAD+ <=> L-Galactono-1,4-lactone + NADH + H+ (R07675, EC 1.1.1.122). Catalysed by D-threo-aldose 1-dehydrogenase: HKX69_01420, HKX69_03635.
- Oxaloacetate <=> L-Aspartate. L-Aspartate + 2-Oxoglutarate <=> Oxaloacetate + L-Glutamate (R00355, EC 2.6.1.1). Catalysed by aspartate aminotransferase: HKX69_14165.
- Pyruvate <=> L-Alanine. L-Alanine + 2-Oxoglutarate <=> Pyruvate + L-Glutamate (R00258, EC 2.6.1.2). Catalysed by alanine-synthesizing transaminase: HKX69_06735, HKX69_12600.
- Anthraniloyl-CoA <=> 2-Methylquinolin-4-ol. Anthraniloyl-CoA + 2 Malonyl-CoA <=> 2-Methylquinolin-4-ol + 3 CO2 + 3 CoA (R12049, EC 2.3.1.-). Catalysed by acyl carrier protein: HKX69_08160, HKX69_13390, HKX69_13470, HKX69_24010, HKX69_33755.
- Indoleglycerol phosphate <=> Indole. Indoleglycerol phosphate <=> Indole + D-Glyceraldehyde 3-phosphate (R02340, EC 4.2.1.20). Catalysed by tryptophan synthase alpha chain: HKX69_25790; tryptophan synthase beta chain: trpB.
- Acetate <=> Acetyl-CoA. ATP + Acetate + CoA <=> AMP + Diphosphate + Acetyl-CoA (R00235, EC 6.2.1.1). Catalysed by acetyl-CoA synthetase: HKX69_06860, acs (HKX69_15640), acsA (HKX69_33735).
- 2-Amino-3-carboxymuconate semialdehyde <=> 2-Aminomuconate semialdehyde. 2-Amino-3-carboxymuconate semialdehyde <=> 2-Aminomuconate semialdehyde + CO2 (R04323, EC 4.1.1.45). Catalysed by aminocarboxymuconate-semialdehyde decarboxylase: HKX69_01570, HKX69_31290.
- 5,10-Methylenetetrahydrofolate <=> 5-Methyltetrahydrofolate. 5-Methyltetrahydrofolate + NAD+ <=> 5,10-Methylenetetrahydrofolate + NADH + H+ (R07168, EC 1.5.1.54). Catalysed by methylenetetrahydrofolate reductase (NADH): HKX69_05615, metF (HKX69_25420).
